Porphyrin and chlorophyll metabolism in Lacticaseibacillus rhamnosus
Subsystem of Lactobacillus_rhamnosus (ChildrenGutMicrobialGEMs), a genome-scale metabolic model of Lacticaseibacillus rhamnosus. It holds 23 reactions.

1. cob(I)alamin adenosyltransferase, EC 2.5.1.17
   ATP + Cbl <-> Triphosphate + Calomide  (cyrosol)

2. ATP:cobinamide Cobeta-adenosyltransferase, EC 2.5.1.17
   ATP + Cobinamide <-> Triphosphate + Adenosyl cobinamide  (cyrosol)

3. ATP:cob(I)yrinic acid-a,c-diamide Cobeta-adenosyltransferase, EC 2.5.1.17
   ATP + Cob(I)yrinate diamide <-> Triphosphate + Adenosyl cobyrinate diamide  (cyrosol)

4. rxn04413, EC 2.7.1.156
   GTP + Adenosyl cobinamide -> H+ + GDP + Adenosyl cobinamide phosphate  (cyrosol)
   Genes: unknown gene

5. Adenosyl cobinamide phosphate guanyltransferase, EC 2.7.7.62
   H+ + GTP + Adenosyl cobinamide phosphate -> PPi + Adenosylcobinamide-GDP  (cyrosol)
   Genes: unknown gene

6. Adenosylcobalamin 5'-phosphate synthase, EC 2.7.8.26
   Adenosylcobinamide-GDP + alpha-Ribazole -> GMP + Calomide  (cyrosol)
   Genes: unknown gene

7. Fe(II):oxygen oxidoreductase, EC 1.16.3.1
   4 H+ + O2 + 4 Fe2+ <-> 2 H2O + 4 fe3  (cyrosol)

8. Protoporphyrin ferro-lyase, EC 4.99.1.1
   Fe2+ + Protoporphyrin <-> 2 H+ + Heme  (cyrosol)

9. Nicotinate-nucleotide:dimethylbenzimidazole, EC 2.4.2.21
   Nicotinate ribonucleotide + Dimethylbenzimidazole -> H+ + Niacin + alpha-Ribazole 5'-phosphate  (cyrosol)
   Genes: unknown gene

10. alpha-ribazole 5-phosphate phosphatase, EC 3.1.3.73
   H2O + alpha-Ribazole 5'-phosphate -> H+ + Phosphate + alpha-Ribazole  (cyrosol)
   Genes: unknown gene

11. L-Glutamate:tRNA(Glu) ligase (AMP-forming), EC 6.1.1.17
   H+ + ATP + L-Glutamate + tRNA-Glu -> AMP + PPi + L-Glutamyl-tRNA-Glu  (cyrosol)

12. L-glutamate-semialdehyde: NADP+, EC 1.2.1.70
   H+ + NADPH + L-Glutamyl-tRNA-Glu -> NADP + tRNA-Glu + L-Glutamate1-semialdehyde  (cyrosol)
   Genes: unknown gene

13. (S)-4-Amino-5-oxopentanoate 4,5-aminomutase, EC 5.4.3.8
   L-Glutamate1-semialdehyde -> 5-Aminolevulinate  (cyrosol)
   Genes: unknown gene

14. 5-Aminolevulinate hydro-lyase(adding 5-aminolevulinate and, EC 4.2.1.24
   2 5-Aminolevulinate -> H+ + 2 H2O + Porphobilinogen  (cyrosol)
   Genes: unknown gene

15. Porphobilinogen ammonia-lyase (polymerizing), EC 2.5.1.61
   H2O + 4 Porphobilinogen -> 4 NH3 + Hydroxymethylbilane  (cyrosol)
   Genes: unknown gene

16. Hydroxymethylbilane hydro-lyase(cyclizing), EC 4.2.1.75
   Hydroxymethylbilane -> H2O + UroporphyrinogenIII  (cyrosol)
   Genes: unknown gene

17. S-Adenosyl-L-methionine:uroporphyrin-III C-methyltransferase, EC 2.1.1.107
   2 S-Adenosyl-L-methionine + UroporphyrinogenIII -> 2 H+ + 2 S-Adenosyl-homocysteine + Precorrin 2  (cyrosol)
   Genes: unknown gene

18. S-Adenosyl-L-methionine:uroporphyrin-III C-methyltransferase, EC 1.3.1.76
   NAD + Precorrin 2 -> H+ + NADH + Sirohydrochlorin  (cyrosol)
   Genes: unknown gene

19. S-Adenosyl-L-methionine:uroporphyrin-III C-methyltransferase, EC 4.99.1.4
   Fe2+ + Sirohydrochlorin -> 2 H+ + Siroheme  (cyrosol)
   Genes: unknown gene

20. Uroporphyrinogen-III carboxy-lyase, EC 4.1.1.37
   4 H+ + UroporphyrinogenIII -> 4 CO2 + CoproporphyrinogenIII  (cyrosol)
   Genes: unknown gene

21. Coproporphyrinogen:oxygen oxidoreductase(decarboxylating), EC 1.3.3.3
   2 H+ + O2 + CoproporphyrinogenIII -> 2 CO2 + 2 H2O + ProtoporphyrinogenIX  (cyrosol)
   Genes: unknown gene

22. rxn04160, EC 1.18.-.-
   ADP + Phosphate + Chlorophyllide -> ATP + Protochlorophyllide  (cyrosol)
   Genes: unknown gene

23. Chlorophyllide-a:NADP+ 7,8-oxidoreductase, EC 1.3.1.33
   2 H+ + NADPH + Protochlorophyllide -> NADP + Chlorophyllide  (cyrosol)
   Genes: unknown gene